Tyrosine metabolism in an organism or community that the file does not name
Subsystem of S45_minglc_871_04-11-2021 (andreas-wagner-uzh/community-assembly-2022), a genome-scale metabolic model of an organism or community that the file does not name. It holds 6 reactions.
The model file names no subsystems; reactions are grouped by the subsystem or pathway that their identifiers have in BiGG, VMH, KEGG or MetaCyc, so a group may be only a fragment of its pathway.

1. 3-Hydroxy-L-tyrosine carboxy-lyase (R02080)
   L-Dopa → CO2 + dopa  (cytosol)

2. 4-Hydroxyphenylacetaldehyde:NADP+ oxidoreductase (R02697)
   H2O + NADP + 4-Hydroxyphenylacetaldehyde ⇌ NADPH + H+ + 4-Hydroxyphenylacetate  (cytosol)

3. 4-Hydroxyphenylacetaldehyde:NAD+ oxidoreductase (R02695)
   H2O + NAD + 4-Hydroxyphenylacetaldehyde → NADH + H+ + 4-Hydroxyphenylacetate  (cytosol)

4. Homogentisate:oxygen 1,2-oxidoreductase (decyclizing) (R02519)
   O2 + Homogentisate → 4-Maleylacetoacetate  (cytosol)

5. 3,4-Dihydroxymandelaldehyde:NAD+ oxidoreductase (R04882)
   H2O + NAD + 3,4-Dihydroxymandelaldehyde ⇌ NADH + H+ + Dihydroxymandelic acid  (cytosol)

6. L-Tyrosine phenol-lyase (deaminating) (R00728)
   H2O + L-Tyrosine ⇌ NH3 + Pyruvate + Phenol  (cytosol)